1653435.3 (emmamglass/ProbioticsAndWomensHealth): Glycolysis / Gluconeogenesis
Organism: Merdimonas faecis
24 reactions and 40 genes.
The model file names no subsystems; reactions are grouped by the subsystem or pathway that their identifiers have in BiGG, VMH, KEGG or MetaCyc, so a group may be only a fragment of its pathway.
Gene identifiers with a prefix, such as csci:HDCHBGLK_03160, appear to be sequence matches in KEGG and can belong to other species.

reaction | equation | compartment | EC | gene rule | PMID
rxn38257_c: 3-PGK | 3-Phosphoglycerate + ATP <=> 1,3-Bisphospho-D-glycerate + ADP | cytosol | 2.7.2.3 | csci:HDCHBGLK_03160 | -
rxn38113_c: 3-phosphoglyceraldehyde dehydrogenase | NAD + Phosphate + Glyceraldehyde3-phosphate <=> NADH + H+ + 1,3-Bisphospho-D-glycerate | cytosol | 1.2.1.12, 1.2.1.59 | csci:HDCHBGLK_03161 | -
rxn35234_c: 2-Phospho-D-glycerate 2,3-phosphomutase | 3-Phosphoglycerate <=> 2-Phospho-D-glycerate | cytosol | 5.4.2.1, 5.4.2.11, 5.4.2.12 | csci:HDCHBGLK_00026 or csci:HDCHBGLK_03157 | -
rxn37953_c: 14-3-2-protein | 2-Phospho-D-glycerate <=> H2O + Phosphoenolpyruvate | cytosol | 4.2.1.11 | csci:HDCHBGLK_02163 | -
rxn35519_c: ATP:oxaloacetate carboxy-lyase (transphosphorylating) | ATP + Oxaloacetate <=> ADP + CO2 + Phosphoenolpyruvate | cytosol | 4.1.1.49 | rum:CK1_21490 | -
rxn35242_c: ATP:pyruvate 2-O-phosphotransferase | ADP + Phosphoenolpyruvate + H+ <=> ATP + Pyruvate | cytosol | 2.7.1.40 | csci:HDCHBGLK_02898 | -
rxn35453_c: pyruvate synthase | CoA + 2 Oxidizedferredoxin + Pyruvate <=> Acetyl-CoA + 2 Reducedferredoxin + CO2 + H+ | cytosol | 1.2.7.-, 1.2.7.1 | dax:FDQ92_13515 or csci:HDCHBGLK_00201 or ruk:A4V00_00605 | -
rxn31361_c: pyruvate dehydrogenase E1 component alpha subunit | Pyruvate + TPP + H+ => CO2 + 2-Hydroxyethyl-ThPP | cytosol | 1.2.4.1, 2.2.1.6, 4.1.1.1 | csci:HDCHBGLK_02849 or csci:HDCHBGLK_03395 or csci:HDCHBGLK_03144 or csci:HDCHBGLK_03394 | -
rxn34240_c: (S)-Lactate:NAD+ oxidoreductase | L-Lactate + NAD <=> NADH + Pyruvate + H+ | cytosol | 1.1.1.27 | byl:A4V09_16730 or brm:Bmur_1505 | -
rxn33867_c: Phosphoglucomutase | Glucose-1-phosphate <=> D-glucose-6-phosphate | cytosol | 5.4.2.2, 5.4.2.5 | salx:SALLE_v1c03860 or csci:HDCHBGLK_01294 | -
rxn34220_c: Glucose-6-Phosphate Isomerase | D-glucose-6-phosphate <=> beta-D-Glucose 6-phosphate | cytosol | 5.1.3.15, 5.3.1.9 | csci:HDCHBGLK_01011 | -
rxn33404_c: Glucokinase | ATP + beta-D-Glucose <=> ADP + H+ + beta-D-Glucose 6-phosphate | cytosol | 2.7.1.1, 2.7.1.2 | cth:Cthe_0390 or aqt:FN924_15425 or buo:BRPE64_ACDS08150 or phs:C2L64_03465 or jas:FJQ89_01375 or cdy:F3K33_24150 or csci:HDCHBGLK_00049 | -
rxn33486_c: Glucose-6-Phosphate Isomerase | beta-D-Glucose 6-phosphate <=> D-fructose-6-phosphate | cytosol | 5.3.1.9 | csci:HDCHBGLK_01011 | -
rxn15095_c: Alpha-D-Glucose-1-Phosphate Phosphohydrolase | H2O + Glucose-1-phosphate => Phosphate + ALPHA-D-GLUCOSE | cytosol | 3.1.3.10 | dtn:DTL3_1879 | -
rxn38359_c: ATP:alpha-D-glucose 6-phosphotransferase | ATP + ALPHA-D-GLUCOSE <=> ADP + H+ + 6-O-phosphonato-alpha-D-glucopyranose | cytosol | 2.7.1.1, 2.7.1.2 | cth:Cthe_0390 or aqt:FN924_15425 or buo:BRPE64_ACDS08150 or phs:C2L64_03465 or jas:FJQ89_01375 or cdy:F3K33_24150 or csci:HDCHBGLK_00049 | -
rxn38399_c: RXN-6182 | 6-O-phosphonato-alpha-D-glucopyranose <=> 6-O-phosphonato-beta-D-fructofuranose | cytosol | 5.3.1.9 | csci:HDCHBGLK_01011 | -
rxn30665_c: D-fructose 1,6-diphosphatase | 1,6-di-O-phosphonato-beta-D-fructofuranose + H2O <=> 6-O-phosphonato-beta-D-fructofuranose + Phosphate | cytosol | 3.1.3.11 | csci:HDCHBGLK_00035 | -
rxn38004_c: 6-phosphofructokinase | ATP + 6-O-phosphonato-beta-D-fructofuranose <=> ADP + H+ + 1,6-di-O-phosphonato-beta-D-fructofuranose | cytosol | 2.7.1.11 | csci:HDCHBGLK_01449 or csci:HDCHBGLK_00366 or csci:HDCHBGLK_01308 | -
rxn38097_c: 1,6-Diphosphofructose aldolase | 1,6-di-O-phosphonato-beta-D-fructofuranose <=> Glycerone-phosphate + Glyceraldehyde3-phosphate | cytosol | 4.1.2.13 | csci:HDCHBGLK_00647 or cls:CXIVA_15920 | -
rxn33035_c: Triosephosphate Isomerase | Glyceraldehyde3-phosphate <=> Glycerone-phosphate | cytosol | 5.3.1.1 | rgn:RGna_04720 | -
rxn34185_c: Aldose 1-epimerase | D-Glucose <=> beta-D-Glucose | cytosol | 5.1.3.3 | csci:HDCHBGLK_03553 | -
rxn38034_c: ALCOHOL-DEHYDROG-RXN | Ethanol + NAD <=> NADH + H+ + Acetaldehyde | cytosol | 1.1.1.1, 1.1.1.71 | blab:EYS05_02125 or llw:kw2_1503 or bfr:BF1290 | -
rxn34194_c: ALCD2y | NADPH + H+ + Acetaldehyde <=> NADP + Ethanol | cytosol | 1.1.1.2, 1.1.1.71 | anr:Ana3638_08815 | -
rxn31362_c: Aldehyde Dehydrogenase, Putative (Aldh) | H2O + NAD + Acetaldehyde <=> NADH + Acetate + 2 H+ | cytosol | 1.2.1.3, 1.2.1.5 | blab:EYS05_02130 | -

Genes: dax:FDQ92_13515, csci:HDCHBGLK_00201, ruk:A4V00_00605, cth:Cthe_0390, aqt:FN924_15425, buo:BRPE64_ACDS08150, phs:C2L64_03465, jas:FJQ89_01375, cdy:F3K33_24150, csci:HDCHBGLK_00049, csci:HDCHBGLK_03160, csci:HDCHBGLK_00035, csci:HDCHBGLK_02163, csci:HDCHBGLK_02849, csci:HDCHBGLK_03395, csci:HDCHBGLK_03144, csci:HDCHBGLK_03394, csci:HDCHBGLK_00026, csci:HDCHBGLK_03157, blab:EYS05_02125, llw:kw2_1503, bfr:BF1290, csci:HDCHBGLK_01449, csci:HDCHBGLK_00366, csci:HDCHBGLK_01308, csci:HDCHBGLK_03161, rgn:RGna_04720, rum:CK1_21490, csci:HDCHBGLK_02898, anr:Ana3638_08815, salx:SALLE_v1c03860, csci:HDCHBGLK_01294, byl:A4V09_16730, brm:Bmur_1505, csci:HDCHBGLK_01011, blab:EYS05_02130, csci:HDCHBGLK_00647, cls:CXIVA_15920, dtn:DTL3_1879, csci:HDCHBGLK_03553